Degradation of aromatic compounds - Marivivens sp. LCG002
KEGG pathway malc01220
Organism: Marivivens sp. LCG002 (Prokaryotes > Bacteria > Alphaproteobacteria > Marivivens)
Projected from a reference pathway through KEGG orthologs, so not all of it need apply to this organism.
Class: Pathway map

Microorganisms are known to be capable of degrading diverse chemical substances including man-made chemicals in the environment that are mostly aromatic compounds. This diagram illustrates combination patterns of reaction modules for biodegradation of aromatic compounds, consisting of three main types of ring dihydroxylation modules, followed by meta- or ortho-cleavage modules, together with an optional preprocessing module for converting methyl group to carboxyl group on the aromatic ring.

## Reactions
- trans-Cinnamate => cis-3-(3-Carboxyethenyl)-3,5-cyclohexadiene-1,2-diol. trans-Cinnamate + Oxygen + NADH + H+ <=> cis-3-(3-Carboxyethenyl)-3,5-cyclohexadiene-1,2-diol + NAD+ (R06783, EC 1.14.12.19). Catalysed by 3-phenylpropionate/trans-cinnamate dioxygenase ferredoxin reductase component: QQG91_00570; 3-phenylpropionate/trans-cinnamate dioxygenase ferredoxin component: QQG91_03195, QQG91_14855.
- trans-3-Hydroxycinnamate => trans-2,3-Dihydroxycinnamate. trans-3-Hydroxycinnamate + Oxygen + NADH + H+ <=> trans-2,3-Dihydroxycinnamate + H2O + NAD+ (R06787, EC 1.14.13.127). Catalysed by 3-(3-hydroxy-phenyl)propionate hydroxylase: QQG91_08015, QQG91_14355.
- 2-Oxo-2,3-dihydrofuran-5-acetate => 3-Oxoadipate. 2-Oxo-2,3-dihydrofuran-5-acetate + H2O <=> 3-Oxoadipate (R02991, EC 3.1.1.24). Catalysed by 3-oxoadipate enol-lactonase: pcaD (QQG91_01595).
- 3,4-Dihydroxybenzoate => 3-Carboxy-cis,cis-muconate. 3,4-Dihydroxybenzoate + Oxygen <=> 3-Carboxy-cis,cis-muconate (R01631, EC 1.13.11.3). Catalysed by protocatechuate 3,4-dioxygenase, alpha subunit: pcaG (QQG91_13605); protocatechuate 3,4-dioxygenase, beta subunit: pcaH (QQG91_13600).
- 3-Carboxy-cis,cis-muconate => 2-Carboxy-2,5-dihydro-5-oxofuran-2-acetate. 2-Carboxy-2,5-dihydro-5-oxofuran-2-acetate <=> 3-Carboxy-cis,cis-muconate (R03307, EC 5.5.1.2). Catalysed by 3-carboxy-cis,cis-muconate cycloisomerase: QQG91_01585.
- 2-Carboxy-2,5-dihydro-5-oxofuran-2-acetate => 2-Oxo-2,3-dihydrofuran-5-acetate. 2-Carboxy-2,5-dihydro-5-oxofuran-2-acetate <=> 2-Oxo-2,3-dihydrofuran-5-acetate + CO2 (R03470, EC 4.1.1.44). Catalysed by 4-carboxymuconolactone decarboxylase: QQG91_04500, QQG91_08370, pcaC (QQG91_13595).
- 4-Hydroxybenzoate => 3,4-Dihydroxybenzoate. 4-Hydroxybenzoate + Oxygen + NADPH + H+ <=> 3,4-Dihydroxybenzoate + NADP+ + H2O (R01298, EC 1.14.13.2). Catalysed by p-hydroxybenzoate 3-monooxygenase: pobA (QQG91_15495).
- 4-Hydroxybenzoate => 4-Hydroxybenzoyl-CoA. ATP + 4-Hydroxybenzoate + CoA <=> AMP + Diphosphate + 4-Hydroxybenzoyl-CoA (R01300, EC 6.2.1.27). Catalysed by 4-hydroxybenzoate-CoA ligase: QQG91_02020.
- epsilon-Caprolactone => 6-Hydroxyhexanoic acid. epsilon-Caprolactone + H2O <=> 6-Hydroxyhexanoic acid (R03751, EC 3.1.1.17). Catalysed by gluconolactonase: QQG91_15070.
- 3-(3-Hydroxyphenyl)propanoic acid => 3-(2,3-Dihydroxyphenyl)propanoate. 3-(3-Hydroxyphenyl)propanoic acid + Oxygen + NADH + H+ <=> 3-(2,3-Dihydroxyphenyl)propanoate + H2O + NAD+ (R06786, EC 1.14.13.127). Catalysed by 3-(3-hydroxy-phenyl)propionate hydroxylase: QQG91_08015, QQG91_14355.
- Phenylpropanoate => cis-3-(Carboxy-ethyl)-3,5-cyclo-hexadiene-1,2-diol. Phenylpropanoate + Oxygen + NADH + H+ <=> cis-3-(Carboxy-ethyl)-3,5-cyclo-hexadiene-1,2-diol + NAD+ (R06782, EC 1.14.12.19). Catalysed by 3-phenylpropionate/trans-cinnamate dioxygenase ferredoxin reductase component: QQG91_00570; 3-phenylpropionate/trans-cinnamate dioxygenase ferredoxin component: QQG91_03195, QQG91_14855.
- 1-Hydroxymethylnaphthalene => 1-Naphthaldehyde. 1-Hydroxymethylnaphthalene + NAD+ <=> 1-Naphthaldehyde + NADH + H+ (R06917, EC 1.1.1.1). Catalysed by S-(hydroxymethyl)glutathione dehydrogenase / alcohol dehydrogenase: QQG91_00325.
- (2-Naphthyl)methanol => 2-Naphthaldehyde. (2-Naphthyl)methanol + NAD+ <=> 2-Naphthaldehyde + NADH + H+ (R06927, EC 1.1.1.1). Catalysed by S-(hydroxymethyl)glutathione dehydrogenase / alcohol dehydrogenase: QQG91_00325.
